Pentose phosphate pathway in Megamonas hypermegale ART12/1
Subsystem of Path2Models BMID000000142350, a genome-scale metabolic model of Megamonas hypermegale ART12/1. It holds 20 reactions and 19 genes.
The model assigns no subsystems; reactions are grouped by the KEGG pathway of their KEGG reaction, so a group may be only a fragment of its pathway. Arrows are two-way because the pipeline did not curate directions.

- D-fructofuranose 1,6-bisphosphate(4-) ⇌ D-glyceraldehyde 3-phosphate + glycerone phosphate in the intracellular. D-fructose-1,6-bisphosphate D-glyceraldehyde-3-phosphate-lyase (glycerone-phosphate-forming) (EC 4.1.2.13), encoded by MHY_06330 or MHY_17090 or MHY_19130.
- pyruvate + D-glyceraldehyde 3-phosphate ⇌ 2-dehydro-3-deoxy-6-phosphonato-D-gluconate(3-) in the intracellular. 2-dehydro-3-deoxy-D-gluconate-6-phosphate D-glyceraldehyde-3-phosphate-lyase (EC 4.1.2.-, 4.1.2.14), encoded by MHY_20800.
- D-glyceraldehyde 3-phosphate + acetaldehyde ⇌ 2-deoxy-D-ribofuranose 5-phosphate(2-) in the intracellular. 2-deoxy-D-ribose-5-phosphate acetaldehyde-lyase (D-glyceraldehyde-3-phosphate-forming) (EC 4.1.2.4), encoded by MHY_18380 or MHY_18530.
- H(+) + 2-deoxy-D-ribofuranose 5-phosphate(2-) + ADP ⇌ ATP + Deoxyribose in the intracellular. R02750 (EC 2.7.1.15), encoded by MHY_26700.
- 2-deoxy-alpha-D-ribose 1-phosphate(2-) ⇌ 2-deoxy-D-ribofuranose 5-phosphate(2-) in the intracellular. 2-deoxy-D-ribose 1-phosphate 1,5-phosphomutase (EC 5.4.2.7), encoded by MHY_18400.
- sedoheptulose 7-phosphate(2-) + D-glyceraldehyde 3-phosphate ⇌ D-xylulose 5-phosphate(2-) + D-ribose 5-phosphate in the intracellular. Sedoheptulose-7-phosphate:D-glyceraldehyde-3-phosphate glycolaldehyde transferase (EC 2.2.1.1), encoded by MHY_19020.
- H(+) + AMP + 5-phosphoribosyl diphosphate ⇌ ATP + D-ribose 5-phosphate in the intracellular. ATP:D-ribose-5-phosphate diphosphotransferase (EC 2.7.6.1), encoded by MHY_04550.
- alpha-D-ribose 1-phosphate(2-) ⇌ D-ribose 5-phosphate in the intracellular. D-Ribose 1,5-phosphomutase (EC 5.4.2.2, 5.4.2.7), encoded by MHY_18400.
- H(+) + ADP + D-ribose 5-phosphate ⇌ ATP + beta-D-ribose in the intracellular. ATP:D-ribose 5-phosphotransferase (EC 2.7.1.15), encoded by MHY_26700.
- D-ribulose 5-phosphate(2-) ⇌ D-ribose 5-phosphate in the intracellular. D-ribose-5-phosphate aldose-ketose-isomerase (EC 5.3.1.20, 5.3.1.6), encoded by MHY_07070.
- D-xylulose 5-phosphate(2-) ⇌ D-ribulose 5-phosphate(2-) in the intracellular. D-Ribulose-5-phosphate 3-epimerase (EC 5.1.3.1), encoded by MHY_15300.
- CO(2) + D-ribulose 5-phosphate(2-) + NADPH ⇌ 6-phosphonatooxy-D-gluconate + NADP(+) in the intracellular. 6-phospho-D-gluconate:NADP+ 2-oxidoreductase (decarboxylating) (EC 1.1.1.-, 1.1.1.44), encoded by MHY_04480.
- H2O + 6-O-phosphono-D-glucono-1,5-lactone ⇌ H(+) + 6-phosphonatooxy-D-gluconate in the intracellular. 6-Phospho-D-glucono-1,5-lactone lactonohydrolase (EC 3.1.1.31), encoded by MHY_09890.
- H(+) + 6-O-phosphono-D-glucono-1,5-lactone + NADPH ⇌ NADP(+) + beta-D-glucose 6-phosphate(2-) in the intracellular. D-glucose-6-phosphate:NADP+ 1-oxidoreductase (EC 1.1.1.49), encoded by MHY_09930.
- alpha-D-glucose 6-phosphate(2-) ⇌ beta-D-glucose 6-phosphate(2-) in the intracellular. alpha-D-Glucose 6-phosphate ketol-isomerase (EC 5.1.3.15, 5.3.1.9), encoded by MHY_01310.
- D-xylulose 5-phosphate(2-) + D-erythrose 4-phosphate(2-) ⇌ D-glyceraldehyde 3-phosphate + beta-D-fructofuranose 6-phosphate(2-) in the intracellular. D-Fructose 6-phosphate:D-glyceraldehyde-3-phosphate glycolaldehyde transferase (EC 2.2.1.1), encoded by MHY_19020.
- H(+) + D-fructofuranose 1,6-bisphosphate(4-) + ADP ⇌ ATP + beta-D-fructofuranose 6-phosphate(2-) in the intracellular. ATP:D-fructose-6-phosphate 1-phosphotransferase (EC 2.7.1.11), encoded by MHY_05730 or MHY_24560 or MHY_22240.
- H2O + D-fructofuranose 1,6-bisphosphate(4-) ⇌ beta-D-fructofuranose 6-phosphate(2-) + phosphate in the intracellular. D-Fructose-1,6-bisphosphate 1-phosphohydrolase (EC 3.1.3.11), encoded by MHY_22240 or MHY_05730 or MHY_24560.
- beta-D-fructofuranose 6-phosphate(2-) ⇌ alpha-D-glucose 6-phosphate(2-) in the intracellular. alpha-D-Glucose 6-phosphate ketol-isomerase (EC 5.3.1.9), encoded by MHY_01310.
- H(+) + AMP + D-fructofuranose 1,6-bisphosphate(4-) ⇌ ADP + beta-D-fructofuranose 6-phosphate(2-) in the intracellular. ADP:D-fructose-6-phosphate 1-phosphotransferase (EC 2.7.1.146), encoded by MHY_05730 or MHY_22240 or MHY_24560.